One subsystem of AGORA2 Rhodococcus erythropolis SK121, a genome-scale metabolic model of Rhodococcus erythropolis SK121, version 2.01: 11 reactions and 13 genes.

1. Myo-inositol-1-phosphate isomerase, EC 5.5.1.4
   1D-myo-inositol 1-phosphate(2-) <=> D-Glucose 6-phosphate  (cytosol)
   Genes: RHOER0001_RS30010
   MetaNetX MNXR69445

2. Myo-Inositol 1-Phosphatase, EC 3.1.3.25
   H2O + 1D-myo-inositol 1-phosphate(2-) => myo-inositol + phosphate  (cytosol)
   Genes: RHOER0001_RS13810
   Rhea 27673; KEGG R01185; MetaNetX MNXR101570

3. inositol 2 dehydrogenase, EC 1.1.1.18
   myo-inositol + NAD+ => 2-Inosose + H+ + NADH  (cytosol)
   Genes: RHOER0001_RS05615 or RHOER0001_RS28105 or RHOER0001_RS05570 or RHOER0001_RS05585 or RHOER0001_RS05650
   MetaNetX MNXR3109

4. 2-Inosose dehydratase, EC 4.2.1.44
   2-Inosose => D-2,3-Diketo 4-deoxy-epi-inositol + H2O  (cytosol)
   Genes: RHOER0001_RS05645 or RHOER0001_RS05540
   MetaNetX MNXR73960

5. D-2,3-Diketo 4-deoxy-epi-inositol dehydratase, EC 3.7.1
   D-2,3-Diketo 4-deoxy-epi-inositol + H2O => 2-deoxy-5-keto-D-gluconic acid + H+  (cytosol)
   Genes: RHOER0001_RS05640
   MetaNetX MNXR87216

6. 5-deoxy-glucuronate isomerase (EC 5.3.1.-), EC 5.3.1.30
   5-Deoxy glucuronic acid <=> 2-deoxy-5-keto-D-gluconic acid  (cytosol)
   Genes: RHOER0001_RS05635
   MetaNetX MNXR18179

7. 2-Deoxy-5-Keto-D-gluconate kinase, EC 2.7.1.92
   ATP + 2-deoxy-5-keto-D-gluconic acid => ADP + 6-phosphonato-5-dehydro-2-deoxy-D-gluconate(3-) + H+  (cytosol)
   Genes: RHOER0001_RS05635 and RHOER0001_RS05625
   MetaNetX MNXR8291

8. 2-Deoxy-5-keto-D-gluconate 6-phosphate aldolase, EC 4.1.2.29
   6-phosphonato-5-dehydro-2-deoxy-D-gluconate(3-) => Dihydroxyacetone phosphate + 3-oxopropanoate  (cytosol)
   Genes: RHOER0001_RS05630
   MetaNetX MNXR7164

9. D-2,3-Dikety 4-deoxy-epi-inisitol dehydratase, EC 3.7.1.22
   D-2,3-Diketo 4-deoxy-epi-inositol + H2O => 5-Deoxy glucuronic acid + H+  (cytosol)
   Genes: RHOER0001_RS05640
   MetaNetX MNXR75503

10. Myo-Inositol 3-Phosphatase, EC 3.1.3.25
   H2O + 1D-myo-inositol 3-phosphate(2-) => myo-inositol + phosphate  (cytosol)
   Genes: RHOER0001_RS13810
   Rhea 30742; KEGG R01187; MetaNetX MNXR101574

11. Myo-Inositol 4-Phosphatase, EC 3.1.3.25
   H2O + 1D-myo-inositol 4-phosphate(2-) => myo-inositol + phosphate  (cytosol)
   Genes: RHOER0001_RS13810
   Rhea 30738; KEGG R01186; MetaNetX MNXR101579

Genes: RHOER0001_RS05645, RHOER0001_RS05540, RHOER0001_RS05635, RHOER0001_RS05625, RHOER0001_RS05630, RHOER0001_RS05640, RHOER0001_RS05615, RHOER0001_RS28105, RHOER0001_RS05570, RHOER0001_RS05585, RHOER0001_RS05650, RHOER0001_RS30010, RHOER0001_RS13810

Subsystem: Inositol phosphate metabolism